One subsystem of AGORA 1.03 Methyloversatilis universalis FAM5, a genome-scale metabolic model of Methyloversatilis universalis FAM5: 4 reactions and 7 genes.

1. Dimethylallyltranstransferase, EC 2.5.1.1
   Dimethylallyl diphosphate + Isopentenyl diphosphate -> Geranyl diphosphate + Diphosphate  (cytosol)
   Genes: (g.3.peg.113 or g.3.peg.1399) and (g.3.peg.1399 or g.3.peg.113) and (g.3.peg.1399 or g.3.peg.113)

2. Geranyltranstransferase, EC 2.5.1.10
   Geranyl diphosphate + Isopentenyl diphosphate -> Farnesyl diphosphate + Diphosphate  (cytosol)
   Genes: ((g.3.peg.1399 or g.3.peg.113) and (g.3.peg.1399 or g.3.peg.113) and (g.3.peg.1399 or g.3.peg.113)) or ((g.3.peg.1399 or g.3.peg.113))

3. Farnesyltranstransferase, EC 2.5.1.29
   Farnesyl diphosphate + Isopentenyl diphosphate -> 2-trans,6-trans,10-trans-geranylgeranyl diphosphate(3-) + Diphosphate  (cytosol)
   Genes: ((g.3.peg.113 or g.3.peg.1399)) or ((g.3.peg.2529)) or ((g.3.peg.3056 or g.3.peg.3440 or g.3.peg.3199))

4. Farnesyltranstransferase (Trans, Trans, Cis-Geranylgeranyl Diphosphate-Generating), EC 2.5.1.-
   Farnesyl diphosphate + Isopentenyl diphosphate -> Diphosphate + trans,trans,cis-Geranylgeranyl diphosphate  (cytosol)
   Genes: g.3.peg.344

Subsystem: Cholesterol metabolism